Pathway: Lipopolysaccharide biosynthesis - Klebsiella ornithinolytica B6
KEGG pathway ror00540
Organism: Klebsiella ornithinolytica B6 (Prokaryotes > Bacteria > Enterobacteria > Klebsiella)
Derived from the reference map by orthology, which does not show that the pathway is active here.
Class: Metabolism > Glycan biosynthesis and metabolism

Lipopolysaccharide (LPS) is the major component of the outer membrane of Gram-negative bacteria consisting of three domains: a hydrophobic anchor called lipid A, a non-repeating core oligosaccharide (OS) and a repetitive glycan polymer called O-antigen or O-polysaccharide (O-PS). The enzymes for the biosynthesis of lipid A are well conserved among Gram-negative bacterial species. The core OS connecting lipid A with O-antigen is divided into inner and outer parts. Five core types, K-12 and R1-R4, are identified in Escherichia coli, with the common inner part composed of Kdo (ketodeoxyoctulosonic acid) and Hep (heptose) residues and the outer part made of various sugar residues. O-antigen is the most variable part used for serotyping of pathogenic Escherichia coli, where about 170 types are known. All three domains are involved in toxicity, pathogenicity, antimicrobial resistance and other activities.

KDO2-lipid A biosynthesis, Raetz pathway, LpxL-LpxM type (module M00060, complete in this genome):
1. UDP-N-acetyl-alpha-D-glucosamine => UDP-3-O-(3-hydroxytetradecanoyl)-N-acetylglucosamine. (3R)-3-Hydroxytetradecanoyl-[acyl-carrier protein] + UDP-N-acetyl-alpha-D-glucosamine <=> Acyl-carrier protein + UDP-3-O-(3-hydroxytetradecanoyl)-N-acetylglucosamine (R04567, EC 2.3.1.129). Catalysed by UDP-N-acetylglucosamine acyltransferase: RORB6_14205.
2. UDP-3-O-(3-hydroxytetradecanoyl)-N-acetylglucosamine => UDP-3-O-(3-hydroxytetradecanoyl)-D-glucosamine. UDP-3-O-(3-hydroxytetradecanoyl)-N-acetylglucosamine + H2O <=> UDP-3-O-(3-hydroxytetradecanoyl)-D-glucosamine + Acetate (R04587, EC 3.5.1.108). Catalysed by UDP-3-O-[3-hydroxymyristoyl] N-acetylglucosamine deacetylase: lpxC (RORB6_14740).
3. UDP-3-O-(3-hydroxytetradecanoyl)-D-glucosamine => UDP-2,3-bis(3-hydroxytetradecanoyl)glucosamine. UDP-3-O-(3-hydroxytetradecanoyl)-D-glucosamine + (3R)-3-Hydroxytetradecanoyl-[acyl-carrier protein] <=> UDP-2,3-bis(3-hydroxytetradecanoyl)glucosamine + Acyl-carrier protein (R04550, EC 2.3.1.191). Catalysed by UDP-3-O-[3-hydroxymyristoyl] glucosamine N-acyltransferase: lpxD (RORB6_14215).
4. UDP-2,3-bis(3-hydroxytetradecanoyl)glucosamine => Lipid X. UDP-2,3-bis(3-hydroxytetradecanoyl)glucosamine + H2O <=> UMP + Lipid X (R04549, EC 3.6.1.54). Catalysed by UDP-2,3-diacylglucosamine hydrolase: RORB6_12800.
5. UDP-2,3-bis(3-hydroxytetradecanoyl)glucosamine + Lipid X => Lipid A disaccharide. UDP-2,3-bis(3-hydroxytetradecanoyl)glucosamine + Lipid X <=> UDP + Lipid A disaccharide (R04606, EC 2.4.1.182). Catalysed by lipid-A-disaccharide synthase: lpxB (RORB6_14200).
6. Lipid A disaccharide => 2,3,2'3'-Tetrakis(3-hydroxytetradecanoyl)-D-glucosaminyl-1,6-beta-D-glucosamine 1,4'-bisphosphate. ATP + Lipid A disaccharide <=> ADP + 2,3,2'3'-Tetrakis(3-hydroxytetradecanoyl)-D-glucosaminyl-1,6-beta-D-glucosamine 1,4'-bisphosphate (R04657, EC 2.7.1.130). Catalysed by tetraacyldisaccharide 4'-kinase: lpxK (RORB6_10420).
7. 2,3,2'3'-Tetrakis(3-hydroxytetradecanoyl)-D-glucosaminyl-1,6-beta-D-glucosamine 1,4'-bisphosphate => 3-Deoxy-D-manno-octulosonyl-lipid IV(A). 2,3,2'3'-Tetrakis(3-hydroxytetradecanoyl)-D-glucosaminyl-1,6-beta-D-glucosamine 1,4'-bisphosphate + CMP-3-deoxy-D-manno-octulosonate <=> 3-Deoxy-D-manno-octulosonyl-lipid IV(A) + CMP (R04658, EC 2.4.99.12). Catalysed by 3-deoxy-D-manno-octulosonic-acid transferase: RORB6_19385.
8. 3-Deoxy-D-manno-octulosonyl-lipid IV(A) => KDO2-lipid IVA. 3-Deoxy-D-manno-octulosonyl-lipid IV(A) + CMP-3-deoxy-D-manno-octulosonate <=> KDO2-lipid IVA + CMP (R05074, EC 2.4.99.13). Catalysed by 3-deoxy-D-manno-octulosonic-acid transferase: RORB6_19385.
9. KDO2-lipid IVA => Lauroyl-KDO2-lipid IV(A). Dodecanoyl-[acyl-carrier protein] + KDO2-lipid IVA <=> Lauroyl-KDO2-lipid IV(A) + Acyl-carrier protein (R05146, EC 2.3.1.241). Catalysed by Kdo2-lipid IVA lauroyltransferase/acyltransferase: RORB6_09320.
10. Lauroyl-KDO2-lipid IV(A) => KDO2-lipid A. Tetradecanoyl-[acp] + Lauroyl-KDO2-lipid IV(A) <=> KDO2-lipid A + Acyl-carrier protein (R05075, EC 2.3.1.243). Catalysed by lauroyl-Kdo2-lipid IVA myristoyltransferase: RORB6_02895.

Further reactions:
1-Dephospho-KDO2-lipid A => 1-PEtN-KDO2-lipid A. Phosphatidylethanolamine + 1-Dephospho-KDO2-lipid A <=> Diacylglycerol + 1-PEtN-KDO2-lipid A (R12202, EC 2.7.8.43). Catalysed by lipid A ethanolaminephosphotransferase: RORB6_11155.
Undecaprenyl phosphate alpha-L-Ara4N + 2,3,2'3'-Tetrakis(3-hydroxytetradecanoyl)-D-glucosaminyl-1,6-beta-D-glucosamine 1,4'-bisphosphate => Lipid IIA. Undecaprenyl phosphate alpha-L-Ara4N + 2,3,2'3'-Tetrakis(3-hydroxytetradecanoyl)-D-glucosaminyl-1,6-beta-D-glucosamine 1,4'-bisphosphate <=> Lipid IIA + di-trans,poly-cis-Undecaprenyl phosphate (R09773, EC 2.4.2.43). Catalysed by 4-amino-4-deoxy-L-arabinose transferase: arnT (RORB6_20135).
Lipid IIA => Lipid IIB. Palmitoylphosphatidylcholine + Lipid IIA <=> 2-Acyl-sn-glycero-3-phosphocholine + Lipid IIB (R12206, EC 2.3.1.251). Catalysed by lipid IVA palmitoyltransferase: pagP (RORB6_03255), pagP (RORB6_11790).
2,3,2'3'-Tetrakis(3-hydroxytetradecanoyl)-D-glucosaminyl-1,6-beta-D-glucosamine 1,4'-bisphosphate => Lipid IVB. Palmitoylphosphatidylcholine + 2,3,2'3'-Tetrakis(3-hydroxytetradecanoyl)-D-glucosaminyl-1,6-beta-D-glucosamine 1,4'-bisphosphate <=> 2-Acyl-sn-glycero-3-phosphocholine + Lipid IVB (R12187, EC 2.3.1.251). Catalysed by lipid IVA palmitoyltransferase: pagP.
Undecaprenyl phosphate alpha-L-Ara4N + Lipid IVB => Lipid IIB. Undecaprenyl phosphate alpha-L-Ara4N + Lipid IVB <=> Lipid IIB + di-trans,poly-cis-Undecaprenyl phosphate (R12207, EC 2.4.2.43). Catalysed by 4-amino-4-deoxy-L-arabinose transferase: arnT.
Deacyl-lipid IVA => Deacyl-lipid IVB. Palmitoylphosphatidylcholine + Deacyl-lipid IVA <=> 2-Acyl-sn-glycero-3-phosphocholine + Deacyl-lipid IVB (R12200, EC 2.3.1.251). Catalysed by lipid IVA palmitoyltransferase: pagP.
KDO2-lipid IVA => (9Z)-Hexadec-9-enoyl-KDO2-lipid IV(A). Hexadecenoyl-[acyl-carrier protein] + KDO2-lipid IVA <=> (9Z)-Hexadec-9-enoyl-KDO2-lipid IV(A) + Acyl-carrier protein (R10906, EC 2.3.1.242). Catalysed by KDO2-lipid IV(A) palmitoleoyltransferase: RORB6_08800.
(9Z)-Hexadec-9-enoyl-KDO2-lipid IV(A) => Palmitoleoyl-myristoyl-KDO2-lipid A. Tetradecanoyl-[acp] + (9Z)-Hexadec-9-enoyl-KDO2-lipid IV(A) <=> Palmitoleoyl-myristoyl-KDO2-lipid A + Acyl-carrier protein (R12197, EC 2.3.1.243). Catalysed by lauroyl-Kdo2-lipid IVA myristoyltransferase: RORB6_02895.
Undecaprenyl phosphate alpha-L-Ara4N + KDO2-lipid A => alpha-Kdo-(2->4)-alpha-Kdo-(2->6)-[4-P-L-Ara4N]-lipid A. KDO2-lipid A + Undecaprenyl phosphate alpha-L-Ara4N <=> alpha-Kdo-(2->4)-alpha-Kdo-(2->6)-[4-P-L-Ara4N]-lipid A + di-trans,poly-cis-Undecaprenyl phosphate (R09781, EC 2.4.2.43). Catalysed by 4-amino-4-deoxy-L-arabinose transferase: arnT.
KDO2-lipid A => KDO2-lipid A 1-diphosphate. di-trans,poly-cis-Undecaprenyl diphosphate + KDO2-lipid A <=> di-trans,poly-cis-Undecaprenyl phosphate + KDO2-lipid A 1-diphosphate (R11186, EC 2.7.4.29). Catalysed by Kdo2-lipid A phosphotransferase: RORB6_01470.
KDO2-lipid A => PEtN-KDO2-lipid A. Phosphatidylethanolamine + KDO2-lipid A <=> 1,2-Diacyl-sn-glycerol + PEtN-KDO2-lipid A (R11204, EC 2.7.8.42). Catalysed by KDO II ethanolaminephosphotransferase: RORB6_19810.
KDO2-lipid A => KDO2-lipid A 1-(2-aminoethyl diphosphate). Phosphatidylethanolamine + KDO2-lipid A <=> Diacylglycerol + KDO2-lipid A 1-(2-aminoethyl diphosphate) (R11555, EC 2.7.8.43). Catalysed by lipid A ethanolaminephosphotransferase: RORB6_11155.
KDO2-lipid A 1-(2-aminoethyl diphosphate) => KDO2-lipid A 1,4'-bis(2-aminoethyl diphosphate). Phosphatidylethanolamine + KDO2-lipid A 1-(2-aminoethyl diphosphate) <=> Diacylglycerol + KDO2-lipid A 1,4'-bis(2-aminoethyl diphosphate) (R11557, EC 2.7.8.43). Catalysed by lipid A ethanolaminephosphotransferase: RORB6_11155.
KDO2-lipid A => C16-KDO2-lipid A. Palmitoylphosphatidylcholine + KDO2-lipid A <=> 2-Acyl-sn-glycero-3-phosphocholine + C16-KDO2-lipid A (R12211, EC 2.3.1.251). Catalysed by lipid IVA palmitoyltransferase: pagP.
Octadecanoyl-[acyl-carrier protein] + H. pylori KDO2-lipid IVA <=> Stearoyl-KDO2-lipid IVA + Acyl-carrier protein (R12193, EC 2.3.1.-). Catalysed by Kdo2-lipid IVA lauroyltransferase/acyltransferase: RORB6_09320.
3-Deoxy-D-manno-octulosonyl-lipid IV(A) + CMP-3-deoxy-D-manno-octulosonate <=> Di[3-deoxy-D-manno-octulosonyl]-lipid IV(A) + CMP (R06285, EC 2.4.99.13). Catalysed by 3-deoxy-D-manno-octulosonic-acid transferase: RORB6_19385.

Other genes on the map:
RORB6_19430: ADP-heptose:LPS heptosyl transferase I [K02841; EC 2.4.99.23]
RORB6_19435: ADP-heptose:LPS heptosyltransferase II [K02843; EC 2.4.99.24]
RORB6_19405: lipopolysaccharide heptosyltransferase III [K02849; EC 2.4.99.25]
RORB6_19390: glycosyl transferase [K19354; EC 2.4.1.-]
RORB6_19400: UDP-glucose:(heptosyl) LPS alpha1,3-glucosyltransferase WaaG [K02844; EC 2.4.1.-]

Modules complete in this genome:
KDO2-lipid A biosynthesis, Raetz pathway, LpxL-LpxM type (M00060)
